A KEGG organism pathway
Organism: Ralstonia pseudosolanacearum FQY_4 (Prokaryotes > Bacteria > Betaproteobacteria > Ralstonia)
Projected from a reference pathway through KEGG orthologs, so not all of it need apply to this organism.

Reactions
- Anthraniloyl-CoA => 2-Methylquinolin-4-ol. Anthraniloyl-CoA + 2 Malonyl-CoA <=> 2-Methylquinolin-4-ol + 3 CO2 + 3 CoA (R12049, EC 2.3.1.-). Catalysed by acyl carrier protein: F504_457, F504_1021, F504_3962, F504_3963, F504_5135.
- O-Phospho-L-serine => N-[(2S)-2-Amino-2-carboxyethyl]-L-glutamate. O-Phospho-L-serine + L-Glutamate <=> N-[(2S)-2-Amino-2-carboxyethyl]-L-glutamate + Orthophosphate (R11705, EC 2.5.1.140). Catalysed by N-(2-amino-2-carboxyethyl)-L-glutamate synthase: F504_3907.
- N-[(2S)-2-Amino-2-carboxyethyl]-L-glutamate => L-2,3-Diaminopropanoate. N-[(2S)-2-Amino-2-carboxyethyl]-L-glutamate + NAD+ + H2O <=> 2-Oxoglutarate + L-2,3-Diaminopropanoate + NADH + H+ (R11655, EC 1.5.1.51). Catalysed by N-[(2S)-2-amino-2-carboxyethyl]-L-glutamate dehydrogenase: F504_3906.

This pathway is Biosynthesis of various antibiotics - Ralstonia pseudosolanacearum FQY_4.
KEGG pathway rse00998
Class: Metabolism > Biosynthesis of other secondary metabolites
